AGORA2 Escherichia coli DEC8D: Vitamin A metabolism
Organism: Escherichia coli DEC8D
6 reactions and 11 genes.

1. Retinol Dehydrogenase (All-Trans) (RDH1), EC 1.1.1.1, 1.1.1.105
   NAD+ + All-trans-Retinol ⇌ H+ + NADH + All-trans-Retinal  (cytosol)
   Genes: ECDEC8D_RS17070 or WP_001345756.1 or ECDEC8D_RS00635 or ECDEC8D_RS21845 or ECDEC8D_RS04045 or ECDEC8D_RS22750 or WP_000737339.1

2. Retinal Dehydrogenase (RADH), EC 1.2.1.36
   H2O + NAD+ + All-trans-Retinal → 2 H+ + NADH + all-trans-retinoate  (cytosol)
   Genes: ECDEC8D_RS16195

3. Retinol Isomerase (11-Cis) (RETI1), EC 5.2.1.7
   All-trans-Retinol ⇌ 11-cis-retinol  (cytosol)
   Genes: WP_001216325.1

4. Long-Chain-Alcohol O-Fatty-Acyltransferase (HMR_6671), EC 2.3.1.75, 2.3.1.76, 2.3.1.135
   Palmitoyl-CoA (n-C16:0CoA) + 11-cis-retinol ⇌ 11-Cis-Retinyl-Palmitate + CoA  (cytosol)
   Genes: WP_000086722.1 or ECDEC8D_RS11455

5. Acyl-CoA:retinol O-acyltransferase (RTNLAT)
   Acyl coenzyme A + All-trans-Retinol ⇌ Retinyl Ester + CoA + H+  (cytosol)
   Genes: WP_000086722.1 or ECDEC8D_RS11455

6. retinal:NAD+ oxidoreductase (RTNLOR)
   9-cis-Retinal + H2O + NAD+ ⇌ 9-cis-retinoate + 2 H+ + NADH  (cytosol)
   Genes: ECDEC8D_RS16195

Genes: WP_000086722.1, ECDEC8D_RS11455, ECDEC8D_RS16195, ECDEC8D_RS17070, WP_001345756.1, ECDEC8D_RS00635, ECDEC8D_RS21845, ECDEC8D_RS04045, ECDEC8D_RS22750, WP_000737339.1, WP_001216325.1